Vitamin B12 metabolism in Lactobacillus rhamnosus Lc 705
Subsystem of AGORA2 Lactobacillus rhamnosus Lc 705, a genome-scale metabolic model of Lactobacillus rhamnosus Lc 705, version 2.01. It holds 14 reactions and 6 genes.
Reactions are grouped by the subsystem they have in other AGORA2 strains.

reaction | equation | compartment | EC | gene rule | PMID
Cobinamide adenyltransferase | ATP + Cobinamide + H+ ⇌ Adenosyl cobinamide + triphosphate(5-) | cytoplasm | 2.5.1.17 | - | -
adenosylcobinamide amidohydrolase | adenosyl-cobyric acid + 1-Aminopropan-2-ol ⇌ Adenosyl cobinamide + H2O | cytoplasm | 3.5.1.90 | EL173_RS02680 or EL173_RS06515 | -
Adenosyl cobinamide kinase | Adenosyl cobinamide + ATP → Adenosyl cobinamide phosphate + ADP + H+ | cytoplasm | 2.7.1.156 | - | -
Adenosyl cobinamide phosphate guanyltransferase | Adenosyl cobinamide phosphate + GTP + H+ → Adenosine-GDP-cobinamide + Diphosphate | cytoplasm | 2.7.1.156 | - | -
Adenosylcobalamin 5-phosphate synthase | Adenosine-GDP-cobinamide + N1-(alpha-D-ribosyl)-5,6-dimethylbenzimidazole → Adenosylcobalamin + GMP + H+ | cytoplasm | 3.1.3.73 | - | -
Coenzyme B12 biosynthesis/Uroporphyrinogen III to Coenzyme B12 | 2 ATP + 2 L-glutamine + 2 H2O + Hydrogenobyrinate → 2 ADP + 2 L-glutamate + 2 H+ + Hydrogenobyrinate a,c diamide + 2 phosphate | cytoplasm | - | EL173_RS05580 | -
Oxygen Independent coproporphyrinogen-III oxidase | 2 S-Adenosyl-L-methionine + Coproporphyrinogen III → 2 CO2 + 2 5-Deoxyadenosine + 2 L-methionine + Protoporphyrinogen IX | cytoplasm | 1.3.99.22 | LC705_RS07640 | -
protoporphyrinogen oxidase (anaerobic) | 3 Fumarate + Protoporphyrinogen IX → Protoporphyrin + 3 Succinate | cytoplasm | 1.3.3.4 | - | -
cob(I)yrinic acid a,c-diamide adenosyltransferase | ATP + Cob(I)yrinate a,c diamide + H+ → Adenosyl cobyrinate diamide + triphosphate(5-) | cytoplasm | 2.5.1.17 | 568704.3.2127_31.peg | -
adenosylcobyric acid synthase (glutamine-hydrolysing) | Adenosyl cobyrinate diamide + 4 ATP + 4 L-glutamine + 4 H2O → adenosyl-cobyric acid + 4 ADP + 4 L-glutamate + 4 H+ + 4 phosphate | cytoplasm | 6.3.5.10 | 568704.3.213.peg | -
alpha-ribazole 5-phosphate phosphatase | N1-(5-Phospho-alpha-D-ribosyl)-5,6-dimethylbenzimidazole + H2O → phosphate + N1-(alpha-D-ribosyl)-5,6-dimethylbenzimidazole | cytoplasm | 3.1.3.- | - | -
uroporphyrinogen methyltransferase | 2 S-Adenosyl-L-methionine + Uroporphyrinogen III → 2 S-Adenosyl-L-homocysteine + dihydrosirohydrochlorin + H+ | cytoplasm | 2.1.1.107 | - | -
sirohydrochlorin dehydrogenase (NAD) | dihydrosirohydrochlorin + NAD+ → H+ + NADH + sirohydrochlorin | cytoplasm | 1.3.1.76, 2.1.1.107 | - | -
sirohydrochlorin ferrochelatase | Fe2+ + sirohydrochlorin → 3 H+ + Siroheme | cytoplasm | 2.1.1.107, 1.3.1.76, 4.99.1.4 | - | -